SRR9275246.asm1 (Gibbons-Lab/2021_microbiome_course_data): Cysteine Metabolism
Organism: an organism or community that the file does not name
13 reactions and 13 genes.
The model file names no subsystems; reactions are grouped by the subsystem or pathway that their identifiers have in BiGG, VMH, KEGG or MetaCyc, so a group may be only a fragment of its pathway.

- 3-Sulfino-L-alanine + 2-Oxoglutarate + H+ ⇌ 3-Sulfinopyruvate + L-Glutamate in the cytosol. 3-sulfino-alanine transaminase (irreversible) (EC 2.6.1.1), encoded by k141_13_23 or k141_30_62.
- Cys Gly + H2O → L-Cysteine + Glycine in the cytosol. Alanyl aminopeptidase (cys-gly) (EC 3.4.11.1, 3.4.11.2, 3.4.11.23, 3.4.13.-, 3.4.13.18), encoded by k141_24_30 or k141_30_188 or k141_30_218 or k141_30_54.
- L-Cysteine + H2O → Hydrogen sulfide + Ammonium + Pyruvate in the cytosol. Cysteine Desulfhydrase (EC 4.4.1.1, 4.4.1.28, 4.4.1.8), encoded by k141_10_1 or k141_10_117 or k141_19_135 or k141_24_21.
- O-Acetyl-L-serine + Hydrogen sulfide → Acetate + L-Cysteine + H+ in the cytosol. Cysteine synthase (EC 2.5.1.47, 2.5.1.65), encoded by k141_10_118 or k141_7_12.
- L-Cysteine ⇌ L-Alanine + Sulfur in the cytosol. Cysteine desulfurase, encoded by k141_30_218.
- 2-Oxoglutarate + L-Cysteine → L-Glutamate + Mercaptopyruvate in the cytosol. Cysteine transaminase (EC 2.6.1.1, 2.6.1.3), encoded by k141_13_23 or k141_30_62.
- O-Acetyl-L-serine + Hydrogen sulfide → Acetate + L-Cysteine + H+ in the cytosol. Cysteine synthase (EC 2.5.1.47, 2.5.1.65), encoded by k141_10_118.
- 3-Sulfino-L-alanine + 2-Oxoglutarate + H+ → 3-Sulfinopyruvate + L-Glutamate in the cytosol. ASPA2, encoded by k141_13_23.
- 3'-Phosphoadenylyl sulfate + Reduced thioredoxin → 2 H+ + Adenosine 3',5'-bisphosphate + Sulfite + Oxidized thioredoxin in the cytosol. Phosphoadenylyl-sulfate reductase (thioredoxin) (EC 1.8.4.8), encoded by k141_30_7.
- Acetyl-CoA + L-Serine ⇌ O-Acetyl-L-serine + CoA in the cytosol. Serine O-acetyltransferase (EC 2.3.1.30), no gene assigned.
- O-Acetyl-L-serine + Reduced thioredoxin + Thiosulfate → Acetate + L-Cysteine + H+ + Sulfite + Oxidized thioredoxin in the cytosol. Cysteine synthase  Thiosulfate (EC 2.5.1.47, 2.5.1.49, 4.2.99.8), encoded by k141_10_118 or k141_7_12.
- O-Acetyl-L-serine + Thiosulfate → Acetate + S-Sulfo-L-cysteine in the cytosol. O-acetyl-L-serine sulfhydrylase (EC 2.5.1.47), encoded by k141_10_118 or k141_24_21.
- 2 Reduced glutathione + S-Sulfo-L-cysteine → L-Cysteine + Oxidized glutathione + H+ + Sulfite in the cytosol. S-sulfo-L-cysteine sulfite lyase, no gene assigned.